Vitamin B12 metabolism in Acinetobacter baumannii AB TG2031
Subsystem of AGORA2 Acinetobacter baumannii AB TG2031, a genome-scale metabolic model of Acinetobacter baumannii AB TG2031, version 2.01. It holds 13 reactions and 7 genes.

1. Cobinamide adenyltransferase, EC 2.5.1.17
   ATP + Cobinamide + H+ <=> Adenosyl cobinamide + triphosphate(5-)  (cytosol)

2. Adenosyl cobinamide kinase, EC 2.7.1.156
   Adenosyl cobinamide + ATP => Adenosyl cobinamide phosphate + ADP + H+  (cytosol)
   Genes: B777_RS0117425

3. Adenosyl cobinamide phosphate guanyltransferase, EC 2.7.1.156
   Adenosyl cobinamide phosphate + GTP + H+ => Adenosine-GDP-cobinamide + Diphosphate  (cytosol)
   Genes: 1221280.3.3378_35.peg

4. Adenosylcobalamin 5-phosphate synthase, EC 3.1.3.73
   Adenosine-GDP-cobinamide + N1-(alpha-D-ribosyl)-5,6-dimethylbenzimidazole => Adenosylcobalamin + GMP + H+  (cytosol)
   Genes: 1221280.3.3382_38.peg

5. Adenosyl cobinamide kinase (GTP), EC 2.7.1.156
   Adenosyl cobinamide + GTP => Adenosyl cobinamide phosphate + GDP + H+  (cytosol)
   Genes: B777_RS0117425

6. Oxygen Independent coproporphyrinogen-III oxidase, EC 1.3.99.22
   2 S-Adenosyl-L-methionine + Coproporphyrinogen III => 2 CO2 + 2 5-Deoxyadenosine + 2 L-methionine + Protoporphyrinogen IX  (cytosol)

7. protoporphyrinogen oxidase (anaerobic), EC 1.3.3.4
   3 Fumarate + Protoporphyrinogen IX => Protoporphyrin + 3 Succinate  (cytosol)

8. cob(I)yrinic acid a,c-diamide adenosyltransferase, EC 2.5.1.17
   ATP + Cob(I)yrinate a,c diamide + H+ => Adenosyl cobyrinate diamide + triphosphate(5-)  (cytosol)
   Genes: 1221280.3.730_30.peg

9. alpha-ribazole 5-phosphate phosphatase, EC 3.1.3.-
   N1-(5-Phospho-alpha-D-ribosyl)-5,6-dimethylbenzimidazole + H2O => phosphate + N1-(alpha-D-ribosyl)-5,6-dimethylbenzimidazole  (cytosol)
   Genes: B777_RS0117435

10. S adenosyl L methionine uroporphyrinogen III C methyltransferase
   S-Adenosyl-L-methionine + Uroporphyrinogen III <=> S-Adenosyl-L-homocysteine + H+ + Precorrin 1  (cytosol)
   Genes: B777_RS0104530

11. S adenosyl L methionine precorrin 1 C methyltransferase
   S-Adenosyl-L-methionine + Precorrin 1 <=> S-Adenosyl-L-homocysteine + dihydrosirohydrochlorin  (cytosol)
   Genes: B777_RS0104530

12. sirohydrochlorin dehydrogenase (NAD), EC 1.3.1.76, 2.1.1.107
   dihydrosirohydrochlorin + NAD+ => H+ + NADH + sirohydrochlorin  (cytosol)
   Genes: 1221280.3.881_1_2.peg or 1221280.3.881_1_2.peg

13. sirohydrochlorin ferrochelatase, EC 2.1.1.107, 1.3.1.76, 4.99.1.4
   Fe2+ + sirohydrochlorin => 3 H+ + Siroheme  (cytosol)
   Genes: B777_RS0104530